Path2Models BMID000000141772: Styrene degradation
Organism: Escherichia coli O45:K1 (strain S88 / ExPEC)
3 reactions and 1 gene.
The model assigns no subsystems; reactions are grouped by the KEGG pathway of their KEGG reaction, so a group may be only a fragment of its pathway. Arrows are two-way because the pipeline did not curate directions.

- H2O + acrylonitrile ⇌ acrylamide in the intracellular. acrylamide hydro-lyase (EC 4.2.1.66, 4.2.1.84), no gene assigned.
- H2O + acrylamide ⇌ acrylate + NH4(+) in the intracellular. R05551 (EC 3.5.1.4, 3.5.1.49), encoded by MetaCyc_GJWP_659_MONOMER.
- H(+) + 2 H2O + acrylonitrile ⇌ H(+) + acrylate + NH4(+) in the intracellular. Acrylonitrile aminohydrolase (EC 3.5.5.1, 3.5.5.5, 3.5.5.7), no gene assigned.